KBase model GCF_000949425.1: Pyrimidine metabolism
Organism: Paenibacillus sp. IHBB 10380
58 reactions and 52 genes.
The model file names no subsystems; reactions are grouped by the subsystem or pathway that their identifiers have in BiGG, VMH, KEGG or MetaCyc, so a group may be only a fragment of its pathway.

1. ATP:CMP phosphotransferase, EC 2.7.4.14, 2.7.4.25
   ATP + CMP + H+ <-> ADP + CDP  (cytosol)
   Genes: UB51_RS05340
   KEGG R00512

2. 2'-Deoxycytidine diphosphate:oxidized-thioredoxin 2'-oxidoreductase, EC 1.17.4.1
   CDP + trdrd -> H2O + dCDP + trdox  (cytosol)
   Genes: UB51_RS24125 or UB51_RS24130
   KEGG R02024

3. ATP:dCDP phosphotransferase, EC 2.7.4.6
   ATP + dCDP <-> ADP + dCTP  (cytosol)
   Genes: UB51_RS05470
   KEGG R02326

4. dCTP:cytidine 5'-phosphotransferase, EC 2.7.1.48
   dCTP + Cytidine <-> CMP + H+ + dCDP  (cytosol)
   Genes: UB51_RS21505
   KEGG R02371

5. ATP:dCMP phosphotransferase, EC 2.7.4.14, 2.7.4.25
   ATP + H+ + dCMP <-> ADP + dCDP  (cytosol)
   Genes: UB51_RS05340
   KEGG R01665

6. dCTP:uridine 5'-phosphotransferase, EC 2.7.1.48
   Uridine + dCTP <-> H+ + UMP + dCDP  (cytosol)
   Genes: UB51_RS21505
   KEGG R02327

7. dATP:uridine 5'-phosphotransferase, EC 2.7.1.48
   dATP + Uridine <-> H+ + UMP + dADP  (cytosol)
   Genes: UB51_RS21505
   KEGG R01549

8. dTTP:uridine 5'-phosphotransferase, EC 2.7.1.48
   Uridine + TTP <-> H+ + UMP + dTDP  (cytosol)
   Genes: UB51_RS21505
   KEGG R02097

9. Uridine 5'-monophosphate phosphohydrolase, EC 3.1.3.5
   H2O + UMP -> Phosphate + Uridine  (cytosol)
   Genes: UB51_RS18100
   KEGG R00963

10. UTP:uridine 5'-phosphotransferase, EC 2.7.1.48
   UTP + Uridine <-> UDP + H+ + UMP  (cytosol)
   Genes: UB51_RS21505
   KEGG R00967

11. dGTP:uridine 5'-phosphotransferase, EC 2.7.1.48
   dGTP + Uridine <-> H+ + UMP + dGDP  (cytosol)
   Genes: UB51_RS21505
   KEGG R01880

12. GTP:uridine 5'-phosphotransferase, EC 2.7.1.48
   GTP + Uridine <-> GDP + H+ + UMP  (cytosol)
   Genes: UB51_RS21505
   KEGG R00968

13. ATP:uridine 5'-phosphotransferase, EC 2.7.1.48
   ATP + Uridine <-> ADP + H+ + UMP  (cytosol)
   Genes: UB51_RS21505
   KEGG R00964

14. dUTP:uridine 5'-phosphotransferase, EC 2.7.1.48
   Uridine + dUTP <-> H+ + UMP + dUDP  (cytosol)
   Genes: UB51_RS21505
   KEGG R02332

15. ITP:uridine 5'-phosphotransferase, EC 2.7.1.48
   ITP + Uridine <-> H+ + IDP + UMP  (cytosol)
   Genes: UB51_RS21505
   KEGG R00970

16. ITP:cytidine 5'-phosphotransferase, EC 2.7.1.48
   ITP + Cytidine <-> CMP + H+ + IDP  (cytosol)
   Genes: UB51_RS05340
   KEGG R00962

17. dUTP:cytidine 5'-phosphotransferase, EC 2.7.1.48
   dUTP + Cytidine <-> CMP + H+ + dUDP  (cytosol)
   Genes: UB51_RS21505
   KEGG R02372

18. ATP:dUDP phosphotransferase, EC 2.7.4.6
   ATP + dUDP <-> ADP + dUTP  (cytosol)
   Genes: UB51_RS05470
   KEGG R02331

19. dUTP nucleotidohydrolase, EC 3.6.1.19, 3.6.1.23
   H2O + dUTP -> PPi + 2 H+ + dUMP  (cytosol)
   Genes: UB51_RS12350
   KEGG R02100

20. ATP:deoxyuridine 5'-phosphotransferase, EC 2.7.1.21
   ATP + Deoxyuridine <-> ADP + H+ + dUMP  (cytosol)
   Genes: UB51_RS05005
   KEGG R02099

21. 2'-Deoxyuridine 5'-monophosphate phosphohydrolase, EC 3.1.3.5
   H2O + dUMP -> Phosphate + Deoxyuridine  (cytosol)
   Genes: UB51_RS18100
   KEGG R02102

22. deoxyuridine:orthophosphate 2-deoxy-D-ribosyltransferase, EC 2.4.2.1, 2.4.2.23, 2.4.2.3
   Phosphate + Deoxyuridine <-> Uracil + deoxyribose-1-phosphate  (cytosol)
   Genes: (UB51_RS09970 and UB51_RS21485 and UB51_RS09565 and UB51_RS05140) or UB51_RS09965
   KEGG R02484

23. uracil hydro-lyase (adding D-ribose 5-phosphate;pseudouridine-5'-phosphate-forming), EC 3.2.-.-, 4.2.1.70
   Uracil + ribose-5-phosphate -> H2O + Pseudouridine 5'-phosphate  (cytosol)
   Genes: (UB51_RS12380 and UB51_RS19430) or (UB51_RS15960 and UB51_RS15625 and UB51_RS02220 and UB51_RS14105 and UB51_RS03825 and UB51_RS05245)
   KEGG R01055

24. UMP:diphosphate phospho-alpha-D-ribosyltransferase, EC 2.4.2.9
   Uracil + PRPP -> PPi + H+ + UMP  (cytosol)
   Genes: UB51_RS20355 and UB51_RS03835
   KEGG R00966

25. Uridine:phosphate alpha-D-ribosyltransferase, EC 2.4.2.2, 2.4.2.3
   Phosphate + Uridine <-> Uracil + Ribose 1-phosphate  (cytosol)
   Genes: UB51_RS09965 or UB51_RS24945
   KEGG R01876

26. Cytidine:orthophosphate alpha-D-ribosyltransferase, EC 2.4.2.2
   Phosphate + Cytidine <-> Cytosine + Ribose 1-phosphate  (cytosol)
   Genes: UB51_RS09965
   KEGG R02296

27. 5,10-Methylenetetrahydrofolate:dUMP C-methyltransferase, EC 2.1.1.45
   5-10-Methylenetetrahydrofolate + dUMP -> dTMP + Dihydrofolate  (cytosol)
   Genes: UB51_RS07375
   KEGG R02101

28. Thymidylate 5'-phosphohydrolase, EC 3.1.3.35, 3.1.3.5
   H2O + dTMP -> Phosphate + Thymidine  (cytosol)
   Genes: UB51_RS18100
   KEGG R01569

29. ATP:thymidine 5'-phosphotransferase, EC 2.7.1.21
   ATP + Thymidine <-> ADP + H+ + dTMP  (cytosol)
   Genes: UB51_RS05005
   KEGG R01567

30. ATP:dTMP phosphotransferase, EC 2.7.4.12, 2.7.4.13, 2.7.4.9
   ATP + H+ + dTMP <-> ADP + dTDP  (cytosol)
   Genes: UB51_RS22190
   KEGG R02094

31. dTTP:cytidine 5'-phosphotransferase, EC 2.7.1.48
   TTP + Cytidine <-> CMP + H+ + dTDP  (cytosol)
   Genes: UB51_RS21505
   KEGG R02096

32. ATP:dTDP phosphotransferase, EC 2.7.4.6
   ATP + dTDP <-> ADP + TTP  (cytosol)
   Genes: UB51_RS05470
   KEGG R02093

33. dGTP:cytidine 5'-phosphotransferase, EC 2.7.1.48
   dGTP + Cytidine <-> CMP + H+ + dGDP  (cytosol)
   Genes: UB51_RS21505
   KEGG R02091

34. Cytidine aminohydrolase, EC 3.5.4.5
   H2O + H+ + Cytidine <-> NH3 + Uridine  (cytosol)
   Genes: UB51_RS03475 and UB51_RS09985
   KEGG R01878

35. dATP:cytidine 5'-phosphotransferase, EC 2.7.1.48
   dATP + Cytidine <-> CMP + H+ + dADP  (cytosol)
   Genes: UB51_RS21505
   KEGG R01548

36. NADPH:oxidized-thioredoxin oxidoreductase, EC 1.6.4.5, 1.8.1.9
   NADPH + H+ + trdox <-> NADP + trdrd  (cytosol)
   Genes: UB51_RS09920 and UB51_RS12065 and UB51_RS01715 and UB51_RS22880 and UB51_RS00550 and UB51_RS09045 and UB51_RS18765 and UB51_RS18735 and UB51_RS08930 and UB51_RS01180
   KEGG R02016

37. 2'-Deoxyuridine 5'-triphosphate:oxydized-thioredoxin 2'-oxidoreductase, EC 1.17.4.2
   CTP + trdrd -> H2O + dCTP + trdox  (cytosol)
   Genes: UB51_RS00910
   KEGG R02022

38. 2'-Deoxyuridine 5'-triphosphate:oxydized-thioredoxin 2'-oxidoreductase, EC 1.17.4.2
   UTP + trdrd -> H2O + dUTP + trdox  (cytosol)
   Genes: UB51_RS00910
   KEGG R02023

39. 2'-Deoxyuridine 5'-diphosphate:oxidized-thioredoxin 2'-oxidoreductase, EC 1.17.4.1
   UDP + trdrd -> H2O + dUDP + trdox  (cytosol)
   Genes: UB51_RS24125 or UB51_RS24130
   KEGG R02018

40. ATP:CDP phosphotransferase, EC 2.7.4.6
   ATP + CDP <-> ADP + CTP  (cytosol)
   Genes: UB51_RS05470
   KEGG R00570

41. UTP:ammonia ligase(ADP-forming), EC 6.3.4.2
   ATP + NH3 + UTP <-> ADP + Phosphate + CTP + 2 H+  (cytosol)
   Genes: UB51_RS22670
   KEGG R00571

42. 2'-Deoxycytidine 5'-monophosphate phosphohydrolase, EC 3.1.3.-, 3.1.3.5
   H2O + dCMP -> Phosphate + Deoxycytidine  (cytosol)
   Genes: UB51_RS18100
   KEGG R01664

43. Deoxycytidine aminohydrolase, EC 3.5.4.14, 3.5.4.5
   H2O + H+ + Deoxycytidine -> NH3 + Deoxyuridine  (cytosol)
   Genes: UB51_RS03475 and UB51_RS09985
   KEGG R02485

44. dCMP aminohydrolase, EC 3.5.4.12
   H2O + H+ + dCMP -> NH3 + dUMP  (cytosol)
   Genes: UB51_RS03185
   KEGG R01663

45. Orotidine-5'-phosphate:diphosphate phospho-alpha-D-ribosyl-transferase, EC 2.4.2.10
   PRPP + Orotate -> PPi + H+ + Orotidylic acid  (cytosol)
   Genes: UB51_RS03865
   KEGG R01870

46. orotidine-5'-phosphate carboxy-lyase (UMP-forming), EC 4.1.1.23
   H+ + Orotidylic acid -> CO2 + UMP  (cytosol)
   Genes: UB51_RS03860
   KEGG R00965

47. (S)-Dihydroorotate amidohydrolase, EC 3.5.2.3
   H2O + S-Dihydroorotate <-> H+ + N-Carbamoyl-L-aspartate  (cytosol)
   Genes: UB51_RS03845
   KEGG R01993

48. 2',3'-Cyclic CMP 3'-nucleotidohydrolase, EC 3.1.4.16
   H2O + 2',3'-Cyclic CMP -> H+ + 3'-CMP  (cytosol)
   Genes: UB51_RS23960 and UB51_RS14915 and UB51_RS10145
   KEGG R03929

49. Cytidine-5'-monophosphate phosphohydrolase, EC 3.1.3.5, 3.1.3.91
   H2O + CMP -> Phosphate + Cytidine  (cytosol)
   Genes: UB51_RS18100
   KEGG R00511

50. GTP:cytidine 5'-phosphotransferase, EC 2.7.1.-, 2.7.1.48
   GTP + Cytidine <-> GDP + CMP + H+  (cytosol)
   Genes: UB51_RS21505
   KEGG R00517

51. ATP:cytidine 5'-phosphotransferase, EC 2.7.1.-, 2.7.1.213, 2.7.1.48
   ATP + Cytidine <-> ADP + CMP + H+  (cytosol)
   Genes: UB51_RS21505
   KEGG R00513

52. UTP:cytidine 5'-phosphotransferase, EC 2.7.1.48
   UTP + Cytidine <-> UDP + CMP + H+  (cytosol)
   Genes: UB51_RS21505
   KEGG R00516

53. 2',3'-Cyclic UMP 3'-nucleotidohydrolase, EC 3.1.4.16
   H2O + 2',3'-Cyclic UMP -> H+ + 3'-UMP  (cytosol)
   Genes: UB51_RS23960 and UB51_RS14915 and UB51_RS10145
   KEGG R03538

54. P1,P4-bis(5'-uridyl)-tetraphosphate uridylohydrolase, EC 3.6.1.17
   H2O + UppppU -> UTP + H+ + UMP  (cytosol)
   Genes: UB51_RS03415 and UB51_RS10680
   KEGG R00969

55. UTP:L-glutamine amido-ligase (ADP-forming), EC 6.3.4.2
   H2O + ATP + L-Glutamine + UTP -> ADP + Phosphate + L-Glutamate + CTP + 2 H+  (cytosol)
   Genes: UB51_RS22670
   KEGG R00573

56. ATP:UDP phosphotransferase, EC 2.7.4.6
   ATP + UDP <-> ADP + UTP  (cytosol)
   Genes: UB51_RS05470
   KEGG R00156

57. hydrogen-carbonate:L-glutamine amido-ligase (ADP-forming, carbamate-phosphorylating), EC 6.3.5.5
   H2O + 2 ATP + L-Glutamine + H2CO3 -> 2 ADP + Phosphate + L-Glutamate + 2 H+ + Carbamoylphosphate  (cytosol)
   Genes: UB51_RS03855 and UB51_RS03850
   KEGG R00575

58. Carbamoyl-phosphate:L-aspartate carbamoyltransferase, EC 2.1.3.2
   L-Aspartate + Carbamoylphosphate -> Phosphate + H+ + N-Carbamoyl-L-aspartate  (cytosol)
   Genes: UB51_RS03840
   KEGG R01397

Genes: UB51_RS05340, UB51_RS05470, UB51_RS21505, UB51_RS18100, UB51_RS00910, UB51_RS03860, UB51_RS03185, UB51_RS03865, UB51_RS03845, UB51_RS23960, UB51_RS14915, UB51_RS10145, UB51_RS05005, UB51_RS12380, UB51_RS19430, UB51_RS15960, UB51_RS15625, UB51_RS02220, UB51_RS14105, UB51_RS03825, UB51_RS05245, UB51_RS20355, UB51_RS03835, UB51_RS22670, UB51_RS03840, UB51_RS03415, UB51_RS10680, UB51_RS03855, UB51_RS03850, UB51_RS09965, UB51_RS24945, UB51_RS03475, UB51_RS09985, UB51_RS24125, UB51_RS24130, UB51_RS09970, UB51_RS21485, UB51_RS09565, UB51_RS05140, UB51_RS12350, UB51_RS22190, UB51_RS09920, UB51_RS12065, UB51_RS01715, UB51_RS22880, UB51_RS00550, UB51_RS09045, UB51_RS18765, UB51_RS18735, UB51_RS08930, UB51_RS01180, UB51_RS07375